KBase model GCF_000478885.1: Cysteine and methionine metabolism
Organism: Adlercreutzia equolifaciens DSM 19450
11 reactions and 12 genes.
The model file names no subsystems; reactions are grouped by the subsystem or pathway that their identifiers have in BiGG, VMH, KEGG or MetaCyc, so a group may be only a fragment of its pathway.

reaction | equation | compartment | EC | gene rule | PMID
rxn00423_c0: acetyl-CoA:L-serine O-acetyltransferase | Acetyl-CoA + L-Serine → CoA + O-Acetyl-L-serine | cytosol | 2.3.1.30 | AEQU_RS11450 | -
rxn00649_c0: O3-acetyl-L-serine:hydrogen-sulfide 2-amino-2-carboxyethyltransferase | H2S + O-Acetyl-L-serine → Acetate + L-Cysteine | cytosol | 2.5.1.47, 2.5.1.65 | AEQU_RS00395 and cysK [AEQU_RS02070] and AEQU_RS04525 | -
rxn03057_c0: 5-Methylthio-5-deoxy-D-ribose-1-phosphate ketol-isomerase | methylthioribose-1-phosphate ⇌ methylthioribulose-1-phosphate | cytosol | 5.3.1.23 | mtnA [AEQU_RS06400] | -
rxn00952_c0: O-acetyl-L-homoserine:hydrogen sulfide S-(3-amino-3-carboxypropyl)transferase | H2S + O-Acetyl-L-homoserine → Acetate + Homocysteine | cytosol | 2.5.1.49, 4.2.99.10 | AEQU_RS09935 | -
rxn00693_c0: 5-Methyltetrahydrofolate:L-homocysteine S-methyltransferase | Homocysteine + 5-Methyltetrahydrofolate ⇌ L-Methionine + Tetrahydrofolate | cytosol | 2.1.1.13 | AEQU_RS01025 or AEQU_RS01020 | -
rxn00126_c0: ATP:L-methionine S-adenosyltransferase | H2O + ATP + L-Methionine → Phosphate + PPi + S-Adenosyl-L-methionine + H+ | cytosol | 2.5.1.6 | metK [AEQU_RS06250] and metK [AEQU_RS00390] | -
rxn06077_c0: L-methionine:oxidized-thioredoxin S-oxidoreductase | H2O + L-Methionine + trdox ⇌ L-Methionine S-oxide + trdrd | cytosol | 1.8.4.13, 1.8.4.14 | AEQU_RS09000 | -
rxn06078_c0: O-acetyl-L-homoserine acetate-lyase (L-homocysteine forming) | H2S2O3 + O-Acetyl-L-homoserine + trdrd → Acetate + H+ + Sulfite + Homocysteine + trdox | cytosol | - | AEQU_RS09935 | -
rxn00141_c0: S-Adenosyl-L-homocysteine hydrolase | H2O + S-Adenosyl-homocysteine ⇌ Homocysteine + Adenosine | cytosol | 3.3.1.1 | ahcY [AEQU_RS04320] and ahcY [AEQU_RS00400] | -
rxn01304_c0: Succinyl-CoA:L-homoserine O-succinyltransferase | Succinyl-CoA + L-Homoserine → CoA + O-Succinyl-L-homoserine | cytosol | 2.3.1.46 | metA [AEQU_RS09930] | -
rxn05957_c0: O4-succinyl-L-homoserine:hydrogen sulfide S-(3-amino-3-carboxypropyl)transferase | H2S + O-Succinyl-L-homoserine → Succinate + Homocysteine | cytosol | 2.5.1.-, 2.5.1.48 | AEQU_RS09935 | -